One subsystem of blankName (SysBioChalmers/Yarrowia_Multifactor), a genome-scale metabolic model of Yarrowia lipolytica CLIB122: 44 reactions and 15 genes.

1. peroxisomal acyl-CoA thioesterase (6:0)
   hexanoyl-CoA [peroxisome] + H2O [peroxisome] + 2.3453 prot_Q6C1N6 [cytoplasm] → H+_p+1 [peroxisome] + hexanoate [peroxisome] + CoA [peroxisome]
   Genes: YALI0F14729g

2. 3-hydroxyacyl-CoA dehydrogenase (3-oxodecanoyl-CoA) (reversible)
   H+_p+1 [peroxisome] + NADH [peroxisome] + 3-oxodecanoyl-CoA [peroxisome] + 1.47654 prot_F2Z6I5 [cytoplasm] → NAD [peroxisome] + (R)-3-hydroxydecanoyl-CoA [peroxisome]
   Genes: YALI0E15378g

3. 3-hydroxyacyl-CoA dehydrogenase (3-oxodecanoyl-CoA)
   NAD [peroxisome] + (R)-3-hydroxydecanoyl-CoA [peroxisome] + 2.18857 prot_F2Z6I5 [cytoplasm] → H+_p+1 [peroxisome] + NADH [peroxisome] + 3-oxodecanoyl-CoA [peroxisome]
   Genes: YALI0E15378g

4. 3-hydroxyacyl-CoA dehydrogenase (3-oxododecanoyl-CoA) (reversible)
   H+_p+1 [peroxisome] + NADH [peroxisome] + 3-oxolauroyl-CoA [peroxisome] + 1.54029 prot_F2Z6I5 [cytoplasm] → NAD [peroxisome] + (R)-3-hydroxylauroyl-CoA [peroxisome]
   Genes: YALI0E15378g

5. 3-hydroxyacyl-CoA dehydrogenase (3-oxododecanoyl-CoA)
   NAD [peroxisome] + (R)-3-hydroxylauroyl-CoA [peroxisome] + 2.24778 prot_F2Z6I5 [cytoplasm] → H+_p+1 [peroxisome] + NADH [peroxisome] + 3-oxolauroyl-CoA [peroxisome]
   Genes: YALI0E15378g

6. 3-hydroxyacyl-CoA dehydrogenase (3-oxohexadecanoyl-CoA) (reversible)
   H+_p+1 [peroxisome] + NADH [peroxisome] + 3-oxopalmitoyl-CoA [peroxisome] + 1.65666 prot_F2Z6I5 [cytoplasm] → NAD [peroxisome] + (R)-3-hydroxypalmitoyl-CoA [peroxisome]
   Genes: YALI0E15378g

7. 3-hydroxyacyl-CoA dehydrogenase (3-oxohexadecanoyl-CoA)
   NAD [peroxisome] + (R)-3-hydroxypalmitoyl-CoA [peroxisome] + 2.35384 prot_F2Z6I5 [cytoplasm] → H+_p+1 [peroxisome] + NADH [peroxisome] + 3-oxopalmitoyl-CoA [peroxisome]
   Genes: YALI0E15378g

8. 3-hydroxyacyl-CoA dehydrogenase (3-oxooctadecanoyl-CoA) (reversible)
   H+_p+1 [peroxisome] + NADH [peroxisome] + 3-oxooctadecanoyl-CoA [peroxisome] + 1.70985 prot_F2Z6I5 [cytoplasm] → NAD [peroxisome] + (R)-3-hydroxyoctadecanoyl-CoA [peroxisome]
   Genes: YALI0E15378g

9. 3-hydroxyacyl-CoA dehydrogenase (3-oxooctadecanoyl-CoA)
   NAD [peroxisome] + (R)-3-hydroxyoctadecanoyl-CoA [peroxisome] + 0.375386 prot_F2Z6I5 [cytoplasm] → H+_p+1 [peroxisome] + NADH [peroxisome] + 3-oxooctadecanoyl-CoA [peroxisome]
   Genes: YALI0E15378g

10. 3-hydroxyacyl-CoA dehydrogenase (3-oxotetradecanoyl-CoA) (reversible)
   3-oxotetradecanoyl-CoA [peroxisome] + H+_p+1 [peroxisome] + NADH [peroxisome] + 1.60023 prot_F2Z6I5 [cytoplasm] → (R)-3-hydroxytetradecanoyl-CoA [peroxisome] + NAD [peroxisome]
   Genes: YALI0E15378g

11. 3-hydroxyacyl-CoA dehydrogenase (3-oxotetradecanoyl-CoA)
   (R)-3-hydroxytetradecanoyl-CoA [peroxisome] + NAD [peroxisome] + 0.375386 prot_F2Z6I5 [cytoplasm] → 3-oxotetradecanoyl-CoA [peroxisome] + H+_p+1 [peroxisome] + NADH [peroxisome]
   Genes: YALI0E15378g

12. acetyl-CoA C-acyltransferase (lauroyl-CoA)
   3-oxotetradecanoyl-CoA [peroxisome] + CoA [peroxisome] + 1.86259 prot_Q05493 [cytoplasm] → acetyl-CoA [peroxisome] + lauroyl-CoA [peroxisome]
   Genes: YALI0E18568g

13. carnitine O-acetyltransferase
   acetyl-CoA [peroxisome] + (R)-carnitine [peroxisome] + 0.19459 prot_Q6CF46 [cytoplasm] → CoA [peroxisome] + O-acetylcarnitine [peroxisome]
   Genes: YALI0B10340g

14. carnitine O-acetyltransferase (reversible)
   CoA [peroxisome] + O-acetylcarnitine [peroxisome] + 1.15825 prot_Q6CF46 [cytoplasm] → acetyl-CoA [peroxisome] + (R)-carnitine [peroxisome]
   Genes: YALI0B10340g

15. peroxisomal acyl-CoA thioesterase
   lauroyl-CoA [peroxisome] + H2O [peroxisome] + 3.14898 prot_Q6C1N6 [cytoplasm] → H+_p+1 [peroxisome] + CoA [peroxisome] + laurate [peroxisome]
   Genes: YALI0F14729g

16. acetyl-CoA C-acyltransferase (myristoyl-CoA)
   CoA [peroxisome] + 3-oxopalmitoyl-CoA [peroxisome] + 1.86259 prot_Q05493 [cytoplasm] → acetyl-CoA [peroxisome] + myristoyl-CoA [peroxisome]
   Genes: YALI0E18568g

17. peroxisomal acyl-CoA thioesterase
   myristoyl-CoA [peroxisome] + H2O [peroxisome] + 3.42229 prot_Q6C1N6 [cytoplasm] → H+_p+1 [peroxisome] + CoA [peroxisome] + myristate [peroxisome]
   Genes: YALI0F14729g

18. acetyl-CoA C-acyltransferase (decanoyl-CoA)
   CoA [peroxisome] + 3-oxolauroyl-CoA [peroxisome] + 1.86259 prot_Q05493 [cytoplasm] → acetyl-CoA [peroxisome] + decanoyl-CoA [peroxisome]
   Genes: YALI0E18568g

19. peroxisomal acyl-CoA thioesterase
   decanoyl-CoA [peroxisome] + H2O [peroxisome] + 2.88431 prot_Q6C1N6 [cytoplasm] → H+_p+1 [peroxisome] + CoA [peroxisome] + decanoate [peroxisome]
   Genes: YALI0F14729g

20. acetyl-CoA C-acyltransferase (octanoyl-CoA)
   CoA [peroxisome] + 3-oxodecanoyl-CoA [peroxisome] + 1.86259 prot_Q05493 [cytoplasm] → acetyl-CoA [peroxisome] + octanoyl-CoA [peroxisome]
   Genes: YALI0E18568g

21. peroxisomal acyl-CoA thioesterase
   octanoyl-CoA [peroxisome] + H2O [peroxisome] + 2.61601 prot_Q6C1N6 [cytoplasm] → H+_p+1 [peroxisome] + CoA [peroxisome] + octanoate [peroxisome]
   Genes: YALI0F14729g

22. peroxisomal acyl-CoA thioesterase (16:1)
   palmitoleoyl-CoA [peroxisome] + H2O [peroxisome] + 2.20784 prot_Q6C1N6 [cytoplasm] → H+_p+1 [peroxisome] + palmitoleate [peroxisome] + CoA [peroxisome]
   Genes: YALI0F14729g

23. peroxisomal acyl-CoA thioesterase (18:1)
   oleoyl-CoA [peroxisome] + H2O [peroxisome] + 2.22484 prot_Q6C1N6 [cytoplasm] → H+_p+1 [peroxisome] + oleate [peroxisome] + CoA [peroxisome]
   Genes: YALI0F14729g

24. 2-enoyl-CoA hydratase (3-hydroxydecanoyl-CoA)
   trans-dec-2-enoyl-CoA [peroxisome] + H2O [peroxisome] + 2.0067 prot_F2Z6I5 [cytoplasm] → (R)-3-hydroxydecanoyl-CoA [peroxisome]
   Genes: YALI0E15378g

25. 2-enoyl-CoA hydratase (3-hydroxydodecanoyl-CoA)
   trans-dodec-2-enoyl-CoA [peroxisome] + H2O [peroxisome] + 2.0716 prot_F2Z6I5 [cytoplasm] → (R)-3-hydroxylauroyl-CoA [peroxisome]
   Genes: YALI0E15378g

26. 2-enoyl-CoA hydratase (3-hydroxytetradecanoyl-CoA)
   trans-tetradec-2-enoyl-CoA [peroxisome] + H2O [peroxisome] + 2.13197 prot_F2Z6I5 [cytoplasm] → (R)-3-hydroxytetradecanoyl-CoA [peroxisome]
   Genes: YALI0E15378g

27. 2-enoyl-CoA hydratase (3-hydroxyhexadecanoyl-CoA)
   hexadec-2-enoyl-CoA [peroxisome] + H2O [peroxisome] + 2.18822 prot_F2Z6I5 [cytoplasm] → (R)-3-hydroxypalmitoyl-CoA [peroxisome]
   Genes: YALI0E15378g

28. 2-enoyl-CoA hydratase (3-hydroxyoctadecanoyl-CoA)
   trans-octadec-2-enoyl-CoA [peroxisome] + H2O [peroxisome] + 2.24077 prot_F2Z6I5 [cytoplasm] → (R)-3-hydroxyoctadecanoyl-CoA [peroxisome]
   Genes: YALI0E15378g

29. 2-enoyl-CoA hydratase (3-hydroxyhexacosanoyl-CoA)
   trans-hexacos-2-enoyl-CoA [peroxisome] + H2O [peroxisome] + 2.4202 prot_F2Z6I5 [cytoplasm] → (R)-3-hydroxyhexacosanoyl-CoA [peroxisome]
   Genes: YALI0E15378g

30. fatty acid oxidation (C18:2)
   8 NAD [peroxisome] + 8 CoA [peroxisome] + 6 oxygen [peroxisome] + 8 H2O [peroxisome] + octadec-9-ynoyl-CoA [peroxisome] + 1.61031 prot_F2Z630 [cytoplasm] → 8 H+_p+1 [peroxisome] + 8 NADH [peroxisome] + 9 acetyl-CoA [peroxisome] + 6 hydrogen peroxide [peroxisome]
   Genes: YALI0C23859g

31. fatty acid oxidation (C18:2)
   8 NAD [peroxisome] + 8 CoA [peroxisome] + 6 oxygen [peroxisome] + 8 H2O [peroxisome] + octadec-9-ynoyl-CoA [peroxisome] + 0.60994 prot_O74936 [cytoplasm] → 8 H+_p+1 [peroxisome] + 8 NADH [peroxisome] + 9 acetyl-CoA [peroxisome] + 6 hydrogen peroxide [peroxisome]
   Genes: YALI0D24750g

32. fatty acid oxidation (C18:2)
   8 NAD [peroxisome] + 8 CoA [peroxisome] + 6 oxygen [peroxisome] + 8 H2O [peroxisome] + octadec-9-ynoyl-CoA [peroxisome] + 0.387204 prot_Q6C6T0 [cytoplasm] → 8 H+_p+1 [peroxisome] + 8 NADH [peroxisome] + 9 acetyl-CoA [peroxisome] + 6 hydrogen peroxide [peroxisome]
   Genes: YALI0E06567g

33. fatty acid oxidation (C18:2)
   8 NAD [peroxisome] + 8 CoA [peroxisome] + 6 oxygen [peroxisome] + 8 H2O [peroxisome] + octadec-9-ynoyl-CoA [peroxisome] + 3.7419 prot_F2Z627 [cytoplasm] → 8 H+_p+1 [peroxisome] + 8 NADH [peroxisome] + 9 acetyl-CoA [peroxisome] + 6 hydrogen peroxide [peroxisome]
   Genes: YALI0E27654g

34. fatty acid oxidation (C18:2)
   8 NAD [peroxisome] + 8 CoA [peroxisome] + 6 oxygen [peroxisome] + 8 H2O [peroxisome] + octadec-9-ynoyl-CoA [peroxisome] + 4.08993 prot_O74934 [cytoplasm] → 8 H+_p+1 [peroxisome] + 8 NADH [peroxisome] + 9 acetyl-CoA [peroxisome] + 6 hydrogen peroxide [peroxisome]
   Genes: YALI0E32835g

35. fatty acid oxidation (C18:2)
   8 NAD [peroxisome] + 8 CoA [peroxisome] + 6 oxygen [peroxisome] + 8 H2O [peroxisome] + octadec-9-ynoyl-CoA [peroxisome] + 1.39789 prot_F2Z6I5 [cytoplasm] + 1.13054 prot_O74935 [cytoplasm] + 0.61862 prot_Q05493 [cytoplasm] + 0.459378 prot_Q6C0S5 [cytoplasm] → 8 H+_p+1 [peroxisome] + 8 NADH [peroxisome] + 9 acetyl-CoA [peroxisome] + 6 hydrogen peroxide [peroxisome]
   Genes: YALI0F10857g and YALI0E18568g and YALI0E15378g and YALI0F22121g

36. peroxisomal acyl-CoA thioesterase
   palmitoyl-CoA [peroxisome] + H2O [peroxisome] + 3.81863 prot_Q6C1N6 [cytoplasm] → H+_p+1 [peroxisome] + CoA [peroxisome] + palmitate [peroxisome]
   Genes: YALI0F14729g

37. peroxisomal acyl-CoA thioesterase
   stearoyl-CoA [peroxisome] + H2O [peroxisome] + 4.23767 prot_Q6C1N6 [cytoplasm] → H+_p+1 [peroxisome] + CoA [peroxisome] + stearate [peroxisome]
   Genes: YALI0F14729g

38. peroxisomal acyl-CoA thioesterase (18:2)
   linoleoyl-CoA [peroxisome] + H2O [peroxisome] + 21.5441 prot_Q6C5Q8 [cytoplasm] → H+_p+1 [peroxisome] + linoleate [peroxisome] + CoA [peroxisome]
   Genes: YALI0E16016g

39. peroxisomal acyl-CoA thioesterase (4:0)
   butanoyl-CoA [peroxisome] + H2O [peroxisome] + 2.01999 prot_Q6C1N6 [cytoplasm] → H+_p+1 [peroxisome] + butyrate [peroxisome] + CoA [peroxisome]
   Genes: YALI0F14729g

40. fatty-acid--CoA ligase (butyrate)
   butyrate [peroxisome] + CoA [peroxisome] + ATP [peroxisome] + 0.0716282 prot_F2Z5Z7 [cytoplasm] + 0.0706356 prot_Q6C8J2 [cytoplasm] → butanoyl-CoA [peroxisome] + AMP [peroxisome] + diphosphate [peroxisome]
   Genes: YALI0D19184g and YALI0B09361g

41. carnitine O-acetyltransferase
   (R)-carnitine + acetyl-CoA + 0.239239 prot_Q6C0W4 → O-acetylcarnitine + CoA  (cytoplasm)
   Genes: YALI0F21197g

42. carnitine O-acetyltransferase (reversible)
   O-acetylcarnitine + CoA + 0.788906 prot_Q6C0W4 → (R)-carnitine + acetyl-CoA  (cytoplasm)
   Genes: YALI0F21197g

43. carnitine O-acetyltransferase
   O-acetylcarnitine [mitochondrion] + CoA [mitochondrion] + 1.15825 prot_Q6CF46 [cytoplasm] → (R)-carnitine [mitochondrion] + acetyl-CoA [mitochondrion]
   Genes: YALI0B10340g

44. carnitine O-acetyltransferase (reversible)
   (R)-carnitine [mitochondrion] + acetyl-CoA [mitochondrion] + 0.19459 prot_Q6CF46 [cytoplasm] → O-acetylcarnitine [mitochondrion] + CoA [mitochondrion]
   Genes: YALI0B10340g

Subsystem: Fatty acid metabolism